One subsystem of Holdemania_filiformis_VPI_J1_31B_1_DSM_12042 (TobyL98/RP2_gutFBA), a genome-scale metabolic model of Holdemania filiformis: 117 reactions and 177 genes.

1. acetaldehyde reversible transport
   acetaldehyde [extracellular space] ⇌ acetaldehyde [cytosol]

2. N-Acetyl-D-glucosamine transport via PEP:Pyr PTS
   N-acetyl-D-glucosamine [extracellular space] + Phosphoenolpyruvate [cytosol] → N-acetyl-D-glucosamine 6-phosphate(2-) [cytosol] + pyruvate [cytosol]
   Genes: 545696.5.peg.1664 and 545696.5.peg.2165 and 545696.5.peg.232

3. acetate transporter
   acetate [extracellular space] ⇌ acetate [cytosol]

4. L-alanyl-L-aspartate transport via ABC system
   H2O [cytosol] + ATP [cytosol] + L-alanyl-L-aspartate [extracellular space] → H+ [cytosol] + phosphate [cytosol] + ADP [cytosol] + L-alanyl-L-aspartate [cytosol]
   Genes: 545696.5.peg.2180 or (545696.5.peg.2181 and 545696.5.peg.2182 and 545696.5.peg.2183 and 545696.5.peg.2185 and 545696.5.peg.2186 and 545696.5.peg.2187 and 545696.5.peg.2188) or 545696.5.peg.2189 or 545696.5.peg.2203 or 545696.5.peg.2359 or 545696.5.peg.290 or (545696.5.peg.309 and 545696.5.peg.310 and 545696.5.peg.312 and 545696.5.peg.313 and 545696.5.peg.314) or 545696.5.peg.3464

5. L-alanyl-L-glutamine transport via ABC system
   H2O [cytosol] + ATP [cytosol] + L-alanyl-L-glutamine [extracellular space] → H+ [cytosol] + phosphate [cytosol] + ADP [cytosol] + L-alanyl-L-glutamine [cytosol]
   Genes: 545696.5.peg.2180 or (545696.5.peg.2181 and 545696.5.peg.2182 and 545696.5.peg.2183 and 545696.5.peg.2185 and 545696.5.peg.2186 and 545696.5.peg.2187 and 545696.5.peg.2188) or 545696.5.peg.2189 or 545696.5.peg.2203 or 545696.5.peg.2359 or 545696.5.peg.290 or (545696.5.peg.309 and 545696.5.peg.310 and 545696.5.peg.312 and 545696.5.peg.313 and 545696.5.peg.314) or 545696.5.peg.3464

6. L-alanyl-L-glutamate transport via ABC system
   H2O [cytosol] + ATP [cytosol] + L-alanyl-L-glutamate [extracellular space] → H+ [cytosol] + phosphate [cytosol] + ADP [cytosol] + L-alanyl-L-glutamate [cytosol]
   Genes: 545696.5.peg.2180 or (545696.5.peg.2181 and 545696.5.peg.2182 and 545696.5.peg.2183 and 545696.5.peg.2185 and 545696.5.peg.2186 and 545696.5.peg.2187 and 545696.5.peg.2188) or 545696.5.peg.2189 or 545696.5.peg.2203 or 545696.5.peg.2359 or 545696.5.peg.290 or (545696.5.peg.309 and 545696.5.peg.310 and 545696.5.peg.312 and 545696.5.peg.313 and 545696.5.peg.314) or 545696.5.peg.3464

7. L-alanylglycine transport via ABC system
   H2O [cytosol] + ATP [cytosol] + L-alanylglycine [extracellular space] → H+ [cytosol] + phosphate [cytosol] + ADP [cytosol] + L-alanylglycine [cytosol]
   Genes: 545696.5.peg.2180 or (545696.5.peg.2181 and 545696.5.peg.2182 and 545696.5.peg.2183 and 545696.5.peg.2185 and 545696.5.peg.2186 and 545696.5.peg.2187 and 545696.5.peg.2188) or 545696.5.peg.2189 or 545696.5.peg.2203 or 545696.5.peg.2359 or 545696.5.peg.290 or (545696.5.peg.309 and 545696.5.peg.310 and 545696.5.peg.312 and 545696.5.peg.313 and 545696.5.peg.314) or 545696.5.peg.3464

8. L-alanyl-L-histidine transport via ABC system
   H2O [cytosol] + ATP [cytosol] + L-alanyl-L-histidine [extracellular space] → H+ [cytosol] + phosphate [cytosol] + ADP [cytosol] + L-alanyl-L-histidine [cytosol]
   Genes: 545696.5.peg.2180 or (545696.5.peg.2181 and 545696.5.peg.2182 and 545696.5.peg.2183 and 545696.5.peg.2185 and 545696.5.peg.2186 and 545696.5.peg.2187 and 545696.5.peg.2188) or 545696.5.peg.2189 or 545696.5.peg.2203 or 545696.5.peg.2359 or 545696.5.peg.290 or (545696.5.peg.309 and 545696.5.peg.310 and 545696.5.peg.312 and 545696.5.peg.313 and 545696.5.peg.314) or 545696.5.peg.3464

9. L-alanyl-L-leucine transport via ABC system
   H2O [cytosol] + ATP [cytosol] + L-alanyl-L-leucine [extracellular space] → H+ [cytosol] + phosphate [cytosol] + ADP [cytosol] + L-alanyl-L-leucine [cytosol]
   Genes: 545696.5.peg.2180 or (545696.5.peg.2181 and 545696.5.peg.2182 and 545696.5.peg.2183 and 545696.5.peg.2185 and 545696.5.peg.2186 and 545696.5.peg.2187 and 545696.5.peg.2188) or 545696.5.peg.2189 or 545696.5.peg.2203 or 545696.5.peg.2359 or 545696.5.peg.290 or (545696.5.peg.309 and 545696.5.peg.310 and 545696.5.peg.312 and 545696.5.peg.313 and 545696.5.peg.314) or 545696.5.peg.3464

10. L-alanyl-L-threonine transport via ABC system
   H2O [cytosol] + ATP [cytosol] + L-alanyl-L-threonine [extracellular space] → H+ [cytosol] + phosphate [cytosol] + ADP [cytosol] + L-alanyl-L-threonine [cytosol]
   Genes: 545696.5.peg.2180 or (545696.5.peg.2181 and 545696.5.peg.2182 and 545696.5.peg.2183 and 545696.5.peg.2185 and 545696.5.peg.2186 and 545696.5.peg.2187 and 545696.5.peg.2188) or 545696.5.peg.2189 or 545696.5.peg.2203 or 545696.5.peg.2359 or 545696.5.peg.290 or (545696.5.peg.309 and 545696.5.peg.310 and 545696.5.peg.312 and 545696.5.peg.313 and 545696.5.peg.314) or 545696.5.peg.3464

11. L-alanine reversible transport via proton symport
   H+ [extracellular space] + L-alanine [extracellular space] ⇌ H+ [cytosol] + L-alanine [cytosol]

12. arbutin transport via PEP:Pyr PTS
   Phosphoenolpyruvate [cytosol] + Arbutin [extracellular space] → Arbutin 6-phosphate [cytosol] + pyruvate [cytosol]
   Genes: (545696.5.peg.1001 and 545696.5.peg.1003) or 545696.5.peg.1031 or 545696.5.peg.1031 or 545696.5.peg.1031 or 545696.5.peg.1226 or 545696.5.peg.1226 or 545696.5.peg.1226 or 545696.5.peg.1697 or 545696.5.peg.1697 or 545696.5.peg.1697 or 545696.5.peg.1893 or 545696.5.peg.1893 or 545696.5.peg.1893 or 545696.5.peg.2071 or 545696.5.peg.2071 or 545696.5.peg.2071 or 545696.5.peg.2081 or 545696.5.peg.2081 or 545696.5.peg.2081 or 545696.5.peg.3038 or 545696.5.peg.3038 or 545696.5.peg.3038 or (545696.5.peg.34 and 545696.5.peg.35) or 545696.5.peg.599 or 545696.5.peg.599 or 545696.5.peg.599 or 545696.5.peg.693 or 545696.5.peg.693 or 545696.5.peg.693 or 545696.5.peg.708 or 545696.5.peg.708 or 545696.5.peg.708

13. L-arabinose transport via ABC system, EC 3.6.3.17
   H2O [cytosol] + ATP [cytosol] + L-arabinose [extracellular space] → H+ [cytosol] + phosphate [cytosol] + ADP [cytosol] + L-arabinose [cytosol]
   Genes: 545696.5.peg.1205 or 545696.5.peg.3239

14. arsenobetaine transport in via proton symport
   H+ [extracellular space] + Arsenobetaine [extracellular space] ⇌ H+ [cytosol] + Arsenobetaine [cytosol]
   Genes: 545696.5.peg.1306

15. L-asparagine reversible transport via proton symport
   H+ [extracellular space] + L-asparagine [extracellular space] ⇌ H+ [cytosol] + L-asparagine [cytosol]

16. L-aspartate reversible transport via proton symport
   H+ [extracellular space] + L-aspartate(1-) [extracellular space] ⇌ H+ [cytosol] + L-aspartate(1-) [cytosol]

17. Bile acid transport, cholate
   Cholate [extracellular space] + H+ [extracellular space] ⇌ H+ [cytosol] + Cholate [cytosol]

18. Bile acid transport, 7-Dehydrocholate
   3alpha,12alpha-Dihydroxy-7-oxo-5beta-cholanate [extracellular space] + H+ [extracellular space] ⇌ H+ [cytosol] + 3alpha,12alpha-Dihydroxy-7-oxo-5beta-cholanate [cytosol]

19. calcium transport via ABC system, EC 3.6.3, 3.6.3.8
   H2O [cytosol] + ATP [cytosol] + calcium(2+) [extracellular space] → H+ [cytosol] + phosphate [cytosol] + ADP [cytosol] + calcium(2+) [cytosol]

20. cadmium transport out via ABC system, EC 3.6.3.3, 3.6.3.46
   H2O [cytosol] + ATP [cytosol] + Cadmium [cytosol] → H+ [cytosol] + phosphate [cytosol] + ADP [cytosol] + Cadmium [extracellular space]
   Genes: 545696.5.peg.1429 or 545696.5.peg.2058

21. cellobiose transport via PEPPyr PTS
   Phosphoenolpyruvate [cytosol] + cellobiose [extracellular space] → pyruvate [cytosol] + 6-Phospho-beta-D-glucosyl-(1,4)-D-glucose [cytosol]
   Genes: (545696.5.peg.1631 and 545696.5.peg.1632 and 545696.5.peg.1633) or (545696.5.peg.1968 and 545696.5.peg.1969 and 545696.5.peg.1970) or (545696.5.peg.2141 and 545696.5.peg.83 and 545696.5.peg.84) or 545696.5.peg.2388 or (545696.5.peg.2430 and 545696.5.peg.2432) or (545696.5.peg.3256 and 545696.5.peg.3257 and 545696.5.peg.3258) or (545696.5.peg.46 and 545696.5.peg.47 and 545696.5.peg.48)

22. L-cysteinylglycine transport via ABC system
   H2O [cytosol] + ATP [cytosol] + L-cysteinylglycine [extracellular space] → H+ [cytosol] + phosphate [cytosol] + ADP [cytosol] + L-cysteinylglycine [cytosol]
   Genes: 545696.5.peg.2180 or (545696.5.peg.2181 and 545696.5.peg.2182 and 545696.5.peg.2183 and 545696.5.peg.2185 and 545696.5.peg.2186 and 545696.5.peg.2187 and 545696.5.peg.2188) or 545696.5.peg.2189 or 545696.5.peg.2203 or 545696.5.peg.2359 or 545696.5.peg.290 or (545696.5.peg.309 and 545696.5.peg.310 and 545696.5.peg.312 and 545696.5.peg.313 and 545696.5.peg.314) or 545696.5.peg.3464

23. choline transport via ABC system
   H2O [cytosol] + ATP [cytosol] + Choline [extracellular space] → H+ [cytosol] + phosphate [cytosol] + ADP [cytosol] + Choline [cytosol]
   Genes: 545696.5.peg.3474

24. Choline ABC transport
   H2O [cytosol] + ATP [cytosol] + Choline sulfate [extracellular space] → H+ [cytosol] + phosphate [cytosol] + ADP [cytosol] + Choline sulfate [cytosol]
   Genes: 545696.5.peg.3474

25. CO2 transporter via diffusion
   CO2 [extracellular space] ⇌ CO2 [cytosol]

26. L-carnitine transport via ABC system
   H2O [cytosol] + ATP [cytosol] + L-Carnitine [extracellular space] → H+ [cytosol] + phosphate [cytosol] + ADP [cytosol] + L-Carnitine [cytosol]
   Genes: 545696.5.peg.3474

27. chromate transport out via proton antiport
   H+ [extracellular space] + chromate [cytosol] ⇌ H+ [cytosol] + chromate [extracellular space]
   Genes: 545696.5.peg.2444 or (545696.5.peg.750 and 545696.5.peg.751)

28. L-cysteine reversible transport via proton symport
   H+ [extracellular space] + L-cysteine [extracellular space] ⇌ H+ [cytosol] + L-cysteine [cytosol]

29. Cobalt transport via ABC system
   H2O [cytosol] + ATP [cytosol] + Co2+ [extracellular space] → H+ [cytosol] + phosphate [cytosol] + ADP [cytosol] + Co2+ [cytosol]

30. Dextrin uptake via ABC transporter
   H2O [cytosol] + ATP [cytosol] + Dextrin [extracellular space] → H+ [cytosol] + phosphate [cytosol] + ADP [cytosol] + Dextrin [cytosol]

31. D-lactate transport via proton symport
   H+ [extracellular space] + (R)-lactate [extracellular space] ⇌ H+ [cytosol] + (R)-lactate [cytosol]

32. ethanol reversible transport
   ethanol [extracellular space] ⇌ ethanol [cytosol]

33. iron (II) transport via ABC system
   H2O [cytosol] + ATP [cytosol] + Fe2+ [extracellular space] → H+ [cytosol] + phosphate [cytosol] + ADP [cytosol] + Fe2+ [cytosol]
   Genes: 545696.5.peg.1025 or 545696.5.peg.1124 or 545696.5.peg.1142 or 545696.5.peg.2970

34. iron (III) transport via ABC system, EC 3.6.3.30
   H2O [cytosol] + ATP [cytosol] + Fe3+ [extracellular space] → H+ [cytosol] + phosphate [cytosol] + ADP [cytosol] + Fe3+ [cytosol]

35. Ferrichrome transport via ABC module
   H2O [cytosol] + ATP [cytosol] + Ferrichrome [extracellular space] → H+ [cytosol] + phosphate [cytosol] + ADP [cytosol] + Ferrichrome [cytosol]
   Genes: 545696.5.peg.2355 and 545696.5.peg.2357

36. formate transport via diffusion
   Formate [extracellular space] ⇌ Formate [cytosol]

37. D-fructose transport via PEP:Pyr PTS
   Phosphoenolpyruvate [cytosol] + D-Fructose [extracellular space] → pyruvate [cytosol] + D-Fructose 1-phosphate [cytosol]
   Genes: (545696.5.peg.1576 and 545696.5.peg.1578 and 545696.5.peg.1664 and 545696.5.peg.232) or (545696.5.peg.1578 and 545696.5.peg.1664 and 545696.5.peg.232) or (545696.5.peg.1578 and 545696.5.peg.1664 and 545696.5.peg.232 and 545696.5.peg.322) or (545696.5.peg.1578 and 545696.5.peg.1664 and 545696.5.peg.232 and 545696.5.peg.399 and 545696.5.peg.403)

38. Galactitol transport via PEP:Pyr PTS
   Phosphoenolpyruvate [cytosol] + galactitol [extracellular space] → pyruvate [cytosol] + Galactitol 1-phosphate [cytosol]
   Genes: 545696.5.peg.1044 and 545696.5.peg.1045 and 545696.5.peg.1046 and 545696.5.peg.1664 and 545696.5.peg.232

39. D-galactose transport via ABC system, EC 3.6.3.17
   H2O [cytosol] + ATP [cytosol] + D-Galactose [extracellular space] → H+ [cytosol] + phosphate [cytosol] + ADP [cytosol] + D-Galactose [cytosol]
   Genes: 545696.5.peg.3170 and 545696.5.peg.3171 and 545696.5.peg.3172

40. D-glucose transport via ABC system, EC 3.6.3.17
   H2O [cytosol] + ATP [cytosol] + D-glucose [extracellular space] → H+ [cytosol] + phosphate [cytosol] + ADP [cytosol] + D-glucose [cytosol]
   Genes: 545696.5.peg.1205 or 545696.5.peg.3239

41. D-glucose transport via PEP:Pyr PTS
   Phosphoenolpyruvate [cytosol] + D-glucose [extracellular space] → D-Glucose 6-phosphate [cytosol] + pyruvate [cytosol]
   Genes: (545696.5.peg.1664 and 545696.5.peg.2080 and 545696.5.peg.232) or (545696.5.peg.1664 and 545696.5.peg.2162 and 545696.5.peg.232) or (545696.5.peg.1664 and 545696.5.peg.232 and 545696.5.peg.3036) or (545696.5.peg.1664 and 545696.5.peg.232 and 545696.5.peg.33) or (545696.5.peg.1664 and 545696.5.peg.232 and 545696.5.peg.601) or (545696.5.peg.1664 and 545696.5.peg.232 and 545696.5.peg.695) or 545696.5.peg.2080 or 545696.5.peg.2162 or 545696.5.peg.3036 or 545696.5.peg.33 or 545696.5.peg.601 or 545696.5.peg.695

42. L-glutamine reversible transport via proton symport
   H+ [extracellular space] + L-glutamine [extracellular space] ⇌ H+ [cytosol] + L-glutamine [cytosol]

43. L-glutamate transport via proton symport, reversible
   H+ [extracellular space] + L-glutamate(1-) [extracellular space] ⇌ H+ [cytosol] + L-glutamate(1-) [cytosol]

44. Glycyl-L-asparagine transport via ABC system
   H2O [cytosol] + ATP [cytosol] + Glycyl-L-asparagine [extracellular space] → H+ [cytosol] + phosphate [cytosol] + ADP [cytosol] + Glycyl-L-asparagine [cytosol]
   Genes: 545696.5.peg.2180 or (545696.5.peg.2181 and 545696.5.peg.2182 and 545696.5.peg.2183 and 545696.5.peg.2185 and 545696.5.peg.2186 and 545696.5.peg.2187 and 545696.5.peg.2188) or 545696.5.peg.2189 or 545696.5.peg.2203 or 545696.5.peg.2359 or 545696.5.peg.290 or (545696.5.peg.309 and 545696.5.peg.310 and 545696.5.peg.312 and 545696.5.peg.313 and 545696.5.peg.314) or 545696.5.peg.3464

45. Glycyl-L-aspartate transport via ABC system
   H2O [cytosol] + ATP [cytosol] + Glycyl-L-aspartate [extracellular space] → H+ [cytosol] + phosphate [cytosol] + ADP [cytosol] + Glycyl-L-aspartate [cytosol]
   Genes: 545696.5.peg.2180 or (545696.5.peg.2181 and 545696.5.peg.2182 and 545696.5.peg.2183 and 545696.5.peg.2185 and 545696.5.peg.2186 and 545696.5.peg.2187 and 545696.5.peg.2188) or 545696.5.peg.2189 or 545696.5.peg.2203 or 545696.5.peg.2359 or 545696.5.peg.290 or (545696.5.peg.309 and 545696.5.peg.310 and 545696.5.peg.312 and 545696.5.peg.313 and 545696.5.peg.314) or 545696.5.peg.3464

46. Glycine betaine transport via proton symport, reversible
   H+ [extracellular space] + glycine betaine [extracellular space] ⇌ H+ [cytosol] + glycine betaine [cytosol]
   Genes: 545696.5.peg.1306

47. sn-Glycerol 3-phosphate transport via ABC system, EC 3.6.3.20
   H2O [cytosol] + ATP [cytosol] + Glycerol 3-phosphate [extracellular space] → H+ [cytosol] + phosphate [cytosol] + ADP [cytosol] + Glycerol 3-phosphate [cytosol]
   Genes: 545696.5.peg.2099

48. Gly-Cys ABC transporter
   H2O [cytosol] + ATP [cytosol] + Gly-Cys [extracellular space] → H+ [cytosol] + phosphate [cytosol] + ADP [cytosol] + Gly-Cys [cytosol]
   Genes: 545696.5.peg.2180 or (545696.5.peg.2181 and 545696.5.peg.2182 and 545696.5.peg.2183 and 545696.5.peg.2185 and 545696.5.peg.2186 and 545696.5.peg.2187 and 545696.5.peg.2188) or 545696.5.peg.2189 or 545696.5.peg.2203 or 545696.5.peg.2359 or 545696.5.peg.290 or (545696.5.peg.309 and 545696.5.peg.310 and 545696.5.peg.312 and 545696.5.peg.313 and 545696.5.peg.314) or 545696.5.peg.3464

49. Glycyl-L-glutamine transport via ABC system
   H2O [cytosol] + ATP [cytosol] + Glycyl-L-glutamine [extracellular space] → H+ [cytosol] + phosphate [cytosol] + ADP [cytosol] + Glycyl-L-glutamine [cytosol]
   Genes: 545696.5.peg.2180 or (545696.5.peg.2181 and 545696.5.peg.2182 and 545696.5.peg.2183 and 545696.5.peg.2185 and 545696.5.peg.2186 and 545696.5.peg.2187 and 545696.5.peg.2188) or 545696.5.peg.2189 or 545696.5.peg.2203 or 545696.5.peg.2359 or 545696.5.peg.290 or (545696.5.peg.309 and 545696.5.peg.310 and 545696.5.peg.312 and 545696.5.peg.313 and 545696.5.peg.314) or 545696.5.peg.3464

50. Glycyl-L-glutamate transport via ABC system
   H2O [cytosol] + ATP [cytosol] + Glycyl-L-glutamate [extracellular space] → H+ [cytosol] + phosphate [cytosol] + ADP [cytosol] + Glycyl-L-glutamate [cytosol]
   Genes: 545696.5.peg.2180 or (545696.5.peg.2181 and 545696.5.peg.2182 and 545696.5.peg.2183 and 545696.5.peg.2185 and 545696.5.peg.2186 and 545696.5.peg.2187 and 545696.5.peg.2188) or 545696.5.peg.2189 or 545696.5.peg.2203 or 545696.5.peg.2359 or 545696.5.peg.290 or (545696.5.peg.309 and 545696.5.peg.310 and 545696.5.peg.312 and 545696.5.peg.313 and 545696.5.peg.314) or 545696.5.peg.3464

51. transport of Glycylleucine by the apical PEPT1 amino acid transporters across the brush border cells of the enterocytes of the intestine and renal cells
   H+ [extracellular space] + Glycylleucine [extracellular space] → H+ [cytosol] + Glycylleucine [cytosol]
   Genes: 545696.5.peg.2180 or (545696.5.peg.2181 and 545696.5.peg.2182 and 545696.5.peg.2183 and 545696.5.peg.2185 and 545696.5.peg.2186 and 545696.5.peg.2187 and 545696.5.peg.2188) or 545696.5.peg.2189 or 545696.5.peg.2203 or 545696.5.peg.2359 or 545696.5.peg.290 or (545696.5.peg.309 and 545696.5.peg.310 and 545696.5.peg.312 and 545696.5.peg.313 and 545696.5.peg.314) or 545696.5.peg.3464

52. Glycyl-L-methionine transport via ABC system
   H2O [cytosol] + ATP [cytosol] + Glycyl-L-methionine [extracellular space] → H+ [cytosol] + phosphate [cytosol] + ADP [cytosol] + Glycyl-L-methionine [cytosol]
   Genes: 545696.5.peg.2180 or (545696.5.peg.2181 and 545696.5.peg.2182 and 545696.5.peg.2183 and 545696.5.peg.2185 and 545696.5.peg.2186 and 545696.5.peg.2187 and 545696.5.peg.2188) or 545696.5.peg.2189 or 545696.5.peg.2203 or 545696.5.peg.2359 or 545696.5.peg.290 or (545696.5.peg.309 and 545696.5.peg.310 and 545696.5.peg.312 and 545696.5.peg.313 and 545696.5.peg.314) or 545696.5.peg.3464

53. Glycyl-L-phenylalanine transport via ABC system
   H2O [cytosol] + ATP [cytosol] + Glycylphenylalanine [extracellular space] → H+ [cytosol] + phosphate [cytosol] + ADP [cytosol] + Glycylphenylalanine [cytosol]
   Genes: 545696.5.peg.2180 or (545696.5.peg.2181 and 545696.5.peg.2182 and 545696.5.peg.2183 and 545696.5.peg.2185 and 545696.5.peg.2186 and 545696.5.peg.2187 and 545696.5.peg.2188) or 545696.5.peg.2189 or 545696.5.peg.2203 or 545696.5.peg.2359 or 545696.5.peg.290 or (545696.5.peg.309 and 545696.5.peg.310 and 545696.5.peg.312 and 545696.5.peg.313 and 545696.5.peg.314) or 545696.5.peg.3464

54. Glycyl-L-proline transport via ABC system
   H2O [cytosol] + ATP [cytosol] + Glycylproline [extracellular space] → H+ [cytosol] + phosphate [cytosol] + ADP [cytosol] + Glycylproline [cytosol]
   Genes: 545696.5.peg.2180 or (545696.5.peg.2181 and 545696.5.peg.2182 and 545696.5.peg.2183 and 545696.5.peg.2185 and 545696.5.peg.2186 and 545696.5.peg.2187 and 545696.5.peg.2188) or 545696.5.peg.2189 or 545696.5.peg.2203 or 545696.5.peg.2359 or 545696.5.peg.290 or (545696.5.peg.309 and 545696.5.peg.310 and 545696.5.peg.312 and 545696.5.peg.313 and 545696.5.peg.314) or 545696.5.peg.3464

55. Glycyl-L-tyrosine transport via ABC system
   H2O [cytosol] + ATP [cytosol] + Glycyl-L-tyrosine [extracellular space] → H+ [cytosol] + phosphate [cytosol] + ADP [cytosol] + Glycyl-L-tyrosine [cytosol]
   Genes: 545696.5.peg.2180 or (545696.5.peg.2181 and 545696.5.peg.2182 and 545696.5.peg.2183 and 545696.5.peg.2185 and 545696.5.peg.2186 and 545696.5.peg.2187 and 545696.5.peg.2188) or 545696.5.peg.2189 or 545696.5.peg.2203 or 545696.5.peg.2359 or 545696.5.peg.290 or (545696.5.peg.309 and 545696.5.peg.310 and 545696.5.peg.312 and 545696.5.peg.313 and 545696.5.peg.314) or 545696.5.peg.3464

56. glycine reversible transport via proton symport
   H+ [extracellular space] + Glycine [extracellular space] ⇌ H+ [cytosol] + Glycine [cytosol]

57. H2O transport via diffusion
   H2O [extracellular space] ⇌ H2O [cytosol]

58. Mercury (Hg+2) ABC transporter
   H2O [cytosol] + ATP [cytosol] + Hg2+ [cytosol] → H+ [cytosol] + phosphate [cytosol] + ADP [cytosol] + Hg2+ [extracellular space]
   Genes: 545696.5.peg.1429 or 545696.5.peg.2058

59. L-histidine reversible transport via proton symport
   H+ [extracellular space] + L-histidine [extracellular space] ⇌ H+ [cytosol] + L-histidine [cytosol]

60. Hypoxanthine transport
   Hypoxanthine [extracellular space] ⇌ Hypoxanthine [cytosol]
   Genes: 545696.5.peg.3160

61. L-isoleucine transport via ABC system
   H2O [cytosol] + ATP [cytosol] + L-isoleucine [extracellular space] → H+ [cytosol] + phosphate [cytosol] + ADP [cytosol] + L-isoleucine [cytosol]
   Genes: 545696.5.peg.2121 and 545696.5.peg.2122 and 545696.5.peg.2123 and 545696.5.peg.2124 and 545696.5.peg.2125

62. L-isoleucine reversible transport via proton symport
   H+ [extracellular space] + L-isoleucine [extracellular space] ⇌ H+ [cytosol] + L-isoleucine [cytosol]
   Genes: 545696.5.peg.1061 or 545696.5.peg.2600

63. L-leucine transport via ABC system
   H2O [cytosol] + ATP [cytosol] + L-leucine [extracellular space] → H+ [cytosol] + phosphate [cytosol] + ADP [cytosol] + L-leucine [cytosol]
   Genes: 545696.5.peg.2121 and 545696.5.peg.2122 and 545696.5.peg.2123 and 545696.5.peg.2124 and 545696.5.peg.2125

64. L-leucine reversible transport via proton symport
   H+ [extracellular space] + L-leucine [extracellular space] ⇌ H+ [cytosol] + L-leucine [cytosol]
   Genes: 545696.5.peg.1061 or 545696.5.peg.2600

65. L-lysine transport via ABC system, EC 3.6.3.21
   H2O [cytosol] + ATP [cytosol] + L-lysinium(1+) [extracellular space] → H+ [cytosol] + phosphate [cytosol] + ADP [cytosol] + L-lysinium(1+) [cytosol]

66. L-lactate reversible transport via proton symport
   H+ [extracellular space] + (S)-lactate [extracellular space] ⇌ H+ [cytosol] + (S)-lactate [cytosol]

67. maltohexaose transport via ABC system
   H2O [cytosol] + ATP [cytosol] + Maltohexaose [extracellular space] → H+ [cytosol] + phosphate [cytosol] + ADP [cytosol] + Maltohexaose [cytosol]
   Genes: 545696.5.peg.1647

68. Maltotriose transport via ABC system, EC 3.6.3
   H2O [cytosol] + ATP [cytosol] + maltotriose [extracellular space] → H+ [cytosol] + phosphate [cytosol] + ADP [cytosol] + maltotriose [cytosol]
   Genes: 545696.5.peg.1647

69. maltose transport via ABC system, EC 3.6.3.19
   H2O [cytosol] + ATP [cytosol] + Maltose [extracellular space] → H+ [cytosol] + phosphate [cytosol] + ADP [cytosol] + Maltose [cytosol]
   Genes: 545696.5.peg.1205 or 545696.5.peg.1647 or 545696.5.peg.3239

70. D-mannose transport via PEP:Pyr PTS
   Phosphoenolpyruvate [cytosol] + D-Mannose [extracellular space] → pyruvate [cytosol] + D-Mannose 6-phosphate [cytosol]
   Genes: (545696.5.peg.1068 and 545696.5.peg.438 and 545696.5.peg.439 and 545696.5.peg.64) or (545696.5.peg.112 and 545696.5.peg.3504 and 545696.5.peg.3505 and 545696.5.peg.475 and 545696.5.peg.476 and 545696.5.peg.477) or 545696.5.peg.1721 or 545696.5.peg.1721 or (545696.5.peg.1728 and 545696.5.peg.1730) or 545696.5.peg.1730 or 545696.5.peg.181 or (545696.5.peg.1811 and 545696.5.peg.1812 and 545696.5.peg.1813 and 545696.5.peg.2509 and 545696.5.peg.2512 and 545696.5.peg.2516) or 545696.5.peg.215 or (545696.5.peg.22 and 545696.5.peg.844) or (545696.5.peg.275 and 545696.5.peg.276) or (545696.5.peg.3318 and 545696.5.peg.615) or (545696.5.peg.3382 and 545696.5.peg.3383 and 545696.5.peg.3385) or (545696.5.peg.491 and 545696.5.peg.493 and 545696.5.peg.494) or 545696.5.peg.607 or 545696.5.peg.607 or 545696.5.peg.615 or (545696.5.peg.902 and 545696.5.peg.904 and 545696.5.peg.906 and 545696.5.peg.907) or 545696.5.peg.917 or (545696.5.peg.926 and 545696.5.peg.927 and 545696.5.peg.928 and 545696.5.peg.929)

71. L-methionyl-L-alanine transport via ABC system
   H2O [cytosol] + ATP [cytosol] + L-methionyl-L-alanine [extracellular space] → H+ [cytosol] + phosphate [cytosol] + ADP [cytosol] + L-methionyl-L-alanine [cytosol]
   Genes: 545696.5.peg.2180 or (545696.5.peg.2181 and 545696.5.peg.2182 and 545696.5.peg.2183 and 545696.5.peg.2185 and 545696.5.peg.2186 and 545696.5.peg.2187 and 545696.5.peg.2188) or 545696.5.peg.2189 or 545696.5.peg.2203 or 545696.5.peg.2359 or 545696.5.peg.290 or (545696.5.peg.309 and 545696.5.peg.310 and 545696.5.peg.312 and 545696.5.peg.313 and 545696.5.peg.314) or 545696.5.peg.3464

72. D-methionine transport via ABC system
   H2O [cytosol] + ATP [cytosol] + D-Methionine [extracellular space] → H+ [cytosol] + phosphate [cytosol] + ADP [cytosol] + D-Methionine [cytosol]
   Genes: 545696.5.peg.1366 and 545696.5.peg.1367 and 545696.5.peg.1368

73. L-methionine S-oxide transport via ABC system
   H2O [cytosol] + ATP [cytosol] + L-Methionine Sulfoxide [extracellular space] → H+ [cytosol] + phosphate [cytosol] + ADP [cytosol] + L-Methionine Sulfoxide [cytosol]
   Genes: 545696.5.peg.1366 and 545696.5.peg.1367 and 545696.5.peg.1368

74. L-methionine-S-oxide reductase, reversible
   Reduced thioredoxin + L-Methionine Sulfoxide ⇌ H2O + Oxidized thioredoxin + L-methionine  (cytosol)
   Genes: 545696.5.peg.2418

75. L-methionine R-oxide transport via ABC system
   H2O [cytosol] + ATP [cytosol] + L-methionine-R-sulfoxide [extracellular space] → H+ [cytosol] + phosphate [cytosol] + ADP [cytosol] + L-methionine-R-sulfoxide [cytosol]
   Genes: 545696.5.peg.1366 and 545696.5.peg.1367 and 545696.5.peg.1368

76. L-methionine transport via ABC system
   H2O [cytosol] + ATP [cytosol] + L-methionine [extracellular space] → H+ [cytosol] + phosphate [cytosol] + ADP [cytosol] + L-methionine [cytosol]
   Genes: 545696.5.peg.1366 and 545696.5.peg.1367 and 545696.5.peg.1368

77. manganese transport via ABC system, EC 3.6.3.35
   H2O [cytosol] + ATP [cytosol] + Mn2+ [extracellular space] → H+ [cytosol] + phosphate [cytosol] + ADP [cytosol] + Mn2+ [cytosol]

78. Nicotinic acid transport by proton symport reversible
   H+ [cytosol] + Nicotinate [cytosol] ⇌ H+ [extracellular space] + Nicotinate [extracellular space]

79. NH4tb
   Ammonium [extracellular space] ⇌ Ammonium [cytosol]

80. NMN transport via NMN glycohydrolase, EC 3.2.2.14
   H2O [cytosol] + NMN [extracellular space] → H+ [cytosol] + alpha-D-Ribose 5-phosphate [cytosol] + Nicotinamide [cytosol]

81. o2 transport (diffusion)
   O2 [extracellular space] ⇌ O2 [cytosol]

82. Lead (Pb+2) ABC transporter
   H2O [cytosol] + ATP [cytosol] + Lead [cytosol] → H+ [cytosol] + phosphate [cytosol] + ADP [cytosol] + Lead [extracellular space]
   Genes: 545696.5.peg.1429 or 545696.5.peg.2058

83. L-phenylalanine reversible transport via proton symport
   H+ [extracellular space] + L-phenylalanine [extracellular space] ⇌ H+ [cytosol] + L-phenylalanine [cytosol]

84. phosphate transport via ABC system, EC 3.6.3.27
   H2O [cytosol] + ATP [cytosol] + phosphate [extracellular space] → H+ [cytosol] + 2 phosphate [cytosol] + ADP [cytosol]
   Genes: 545696.5.peg.2801 and 545696.5.peg.2802 and 545696.5.peg.2804 and 545696.5.peg.2805

85. PIt6b
   H+ [extracellular space] + phosphate [extracellular space] ⇌ H+ [cytosol] + phosphate [cytosol]
   Genes: 545696.5.peg.1373

86. phosphate transport in/out via three Na+ symporter
   3 Sodium [extracellular space] + phosphate [extracellular space] ⇌ phosphate [cytosol] + 3 Sodium [cytosol]
   Genes: 545696.5.peg.1729 or 545696.5.peg.271 or (545696.5.peg.2808 and 545696.5.peg.2927)

87. Pantothenate sodium symporter
   Sodium [extracellular space] + (R)-Pantothenate [extracellular space] → Sodium [cytosol] + (R)-Pantothenate [cytosol]

88. Diphosphate export via proton symport
   H+ [cytosol] + Diphosphate [cytosol] → H+ [extracellular space] + Diphosphate [extracellular space]
   Genes: 545696.5.peg.1373

89. L-proline reversible transport via proton symport
   H+ [extracellular space] + L-proline [extracellular space] ⇌ H+ [cytosol] + L-proline [cytosol]

90. Putrescine-ABC transport, EC 3.6.3.31
   H2O [cytosol] + ATP [cytosol] + Putrescine [extracellular space] → H+ [cytosol] + phosphate [cytosol] + ADP [cytosol] + Putrescine [cytosol]
   Genes: (545696.5.peg.1192 and 545696.5.peg.1194 and 545696.5.peg.1195 and 545696.5.peg.1196) or (545696.5.peg.325 and 545696.5.peg.326 and 545696.5.peg.327 and 545696.5.peg.328)

91. Pyridoxal transport
   Pyridoxal [extracellular space] ⇌ Pyridoxal [cytosol]

92. riboflavin transport in via proton symport reversible
   H+ [extracellular space] + Riboflavin [extracellular space] ⇌ H+ [cytosol] + Riboflavin [cytosol]
   Genes: 545696.5.peg.3113

93. salicin transport via PEP:Pyr PTS
   Phosphoenolpyruvate [cytosol] + Salicin [extracellular space] → Salicin 6-phosphate [cytosol] + pyruvate [cytosol]
   Genes: (545696.5.peg.1001 and 545696.5.peg.1003) or 545696.5.peg.1031 or 545696.5.peg.1031 or 545696.5.peg.1031 or 545696.5.peg.1226 or 545696.5.peg.1226 or 545696.5.peg.1226 or 545696.5.peg.1697 or 545696.5.peg.1697 or 545696.5.peg.1697 or 545696.5.peg.1893 or 545696.5.peg.1893 or 545696.5.peg.1893 or 545696.5.peg.2071 or 545696.5.peg.2071 or 545696.5.peg.2071 or 545696.5.peg.2081 or 545696.5.peg.2081 or 545696.5.peg.2081 or 545696.5.peg.3038 or 545696.5.peg.3038 or 545696.5.peg.3038 or (545696.5.peg.34 and 545696.5.peg.35) or 545696.5.peg.599 or 545696.5.peg.599 or 545696.5.peg.599 or 545696.5.peg.693 or 545696.5.peg.693 or 545696.5.peg.693 or 545696.5.peg.708 or 545696.5.peg.708 or 545696.5.peg.708

94. L-serine reversible transport via proton symport
   H+ [extracellular space] + L-serine [extracellular space] ⇌ H+ [cytosol] + L-serine [cytosol]

95. sulfate transport in via proton symport
   H+ [extracellular space] + sulfate [extracellular space] ⇌ H+ [cytosol] + sulfate [cytosol]

96. spermidine transport via ABC system, EC 3.6.3.31
   H2O [cytosol] + ATP [cytosol] + Spermidine [extracellular space] → H+ [cytosol] + phosphate [cytosol] + ADP [cytosol] + Spermidine [cytosol]
   Genes: (545696.5.peg.1192 and 545696.5.peg.1194 and 545696.5.peg.1195 and 545696.5.peg.1196) or (545696.5.peg.325 and 545696.5.peg.326 and 545696.5.peg.327 and 545696.5.peg.328)

97. succinate transport via proton symport
   H+ [extracellular space] + Succinate [extracellular space] ⇌ H+ [cytosol] + Succinate [cytosol]

98. sucrose transport via PEP:Pyr PTS
   Phosphoenolpyruvate [cytosol] + Sucrose [extracellular space] → pyruvate [cytosol] + Sucrose 6-phosphate [cytosol]
   Genes: 545696.5.peg.1664 and 545696.5.peg.232 and 545696.5.peg.3194

99. thymidine transport in via proton symport reversible
   H+ [extracellular space] + Thymidine [extracellular space] ⇌ H+ [cytosol] + Thymidine [cytosol]

100. L-threonine reversible transport via proton symport
   H+ [extracellular space] + L-threonine [extracellular space] ⇌ H+ [cytosol] + L-threonine [cytosol]

101. L-tryptophan reversible transport via proton symport
   H+ [extracellular space] + L-tryptophan [extracellular space] ⇌ H+ [cytosol] + L-tryptophan [cytosol]

102. L-tyrosine reversible transport via proton symport
   H+ [extracellular space] + L-tyrosine [extracellular space] ⇌ H+ [cytosol] + L-tyrosine [cytosol]

103. uracil transport in via proton symport reversible
   H+ [extracellular space] + uracil [extracellular space] ⇌ H+ [cytosol] + uracil [cytosol]
   Genes: 545696.5.peg.2786

104. Urea transport via facilitate diffusion
   Urea [extracellular space] ⇌ Urea [cytosol]

105. L-valine transport via ABC system
   H2O [cytosol] + ATP [cytosol] + L-valine [extracellular space] → H+ [cytosol] + phosphate [cytosol] + ADP [cytosol] + L-valine [cytosol]
   Genes: 545696.5.peg.2121 and 545696.5.peg.2122 and 545696.5.peg.2123 and 545696.5.peg.2124 and 545696.5.peg.2125

106. L-valine reversible transport via proton symport
   H+ [extracellular space] + L-valine [extracellular space] ⇌ H+ [cytosol] + L-valine [cytosol]
   Genes: 545696.5.peg.1061 or 545696.5.peg.2600

107. zinc transport via ABC system, EC 3.6.3.5
   H2O [cytosol] + ATP [cytosol] + Zinc [extracellular space] → H+ [cytosol] + phosphate [cytosol] + ADP [cytosol] + Zinc [cytosol]
   Genes: 545696.5.peg.1434

108. Major Facilitator(MFS) TCDB:2.A.1.14.6
   Chloride [extracellular space] ⇌ Chloride [cytosol]

109. Copper transport via ABC system, EC 3.6.3.4
   H2O [cytosol] + ATP [cytosol] + Cu2+ [extracellular space] → H+ [cytosol] + phosphate [cytosol] + ADP [cytosol] + Cu2+ [cytosol]
   Genes: 545696.5.peg.1429 or 545696.5.peg.2058

110. Copper export via ATPase, EC 3.6.3, 3.6.3.4
   H2O [cytosol] + ATP [cytosol] + Cu2+ [cytosol] → H+ [cytosol] + phosphate [cytosol] + ADP [cytosol] + Cu2+ [extracellular space]
   Genes: 545696.5.peg.1429 or 545696.5.peg.2058

111. H+/K+ gastric/non-gastric P-ATPase and ABC ATPase, EC 3.6.3.10, 3.6.3.12
   H2O [cytosol] + ATP [cytosol] + potassium [extracellular space] → phosphate [cytosol] + ADP [cytosol] + H+ [extracellular space] + potassium [cytosol]
   Genes: 545696.5.peg.702 and 545696.5.peg.703 and 545696.5.peg.704

112. potassium transport via uniport reversible (facilitated diffusion)
   potassium [extracellular space] ⇌ potassium [cytosol]
   Genes: 545696.5.peg.1591

113. potassium proton antiporter irreversible
   H+ [extracellular space] + potassium [cytosol] → H+ [cytosol] + potassium [extracellular space]
   Genes: (545696.5.peg.10 and 545696.5.peg.8 and 545696.5.peg.9) or (545696.5.peg.1549 and 545696.5.peg.1550) or (545696.5.peg.2061 and 545696.5.peg.2062)

114. magnesium transport via ABC system, EC 3.6.3.2
   H2O [cytosol] + ATP [cytosol] + magnesium [extracellular space] → H+ [cytosol] + phosphate [cytosol] + ADP [cytosol] + magnesium [cytosol]

115. magnesium transport in/out via permease (no H+)
   magnesium [cytosol] ⇌ magnesium [extracellular space]
   Genes: 545696.5.peg.2103 or 545696.5.peg.2488

116. ornithine transport via ABC system, EC 3.6.3.21
   H2O [cytosol] + ATP [cytosol] + Ornithine [extracellular space] → H+ [cytosol] + phosphate [cytosol] + ADP [cytosol] + Ornithine [cytosol]

117. Y+LAT2 Utilized transport
   L-argininium(1+) [extracellular space] + Ornithine [cytosol] ⇌ Ornithine [extracellular space] + L-argininium(1+) [cytosol]
   Genes: 545696.5.peg.2680

Genes: 545696.5.peg.1664, 545696.5.peg.2165, 545696.5.peg.232, 545696.5.peg.2180, 545696.5.peg.2181, 545696.5.peg.2182, 545696.5.peg.2183, 545696.5.peg.2185, 545696.5.peg.2186, 545696.5.peg.2187, 545696.5.peg.2188, 545696.5.peg.2189, 545696.5.peg.2203, 545696.5.peg.2359, 545696.5.peg.290, 545696.5.peg.309, 545696.5.peg.310, 545696.5.peg.312, 545696.5.peg.313, 545696.5.peg.314, 545696.5.peg.3464, 545696.5.peg.1001, 545696.5.peg.1003, 545696.5.peg.1031, 545696.5.peg.1226, 545696.5.peg.1697, 545696.5.peg.1893, 545696.5.peg.2071, 545696.5.peg.2081, 545696.5.peg.3038, 545696.5.peg.34, 545696.5.peg.35, 545696.5.peg.599, 545696.5.peg.693, 545696.5.peg.708, 545696.5.peg.1205, 545696.5.peg.3239, 545696.5.peg.1306, 545696.5.peg.1429, 545696.5.peg.2058, 545696.5.peg.1631, 545696.5.peg.1632, 545696.5.peg.1633, 545696.5.peg.1968, 545696.5.peg.1969, 545696.5.peg.1970, 545696.5.peg.2141, 545696.5.peg.83, 545696.5.peg.84, 545696.5.peg.2388, 545696.5.peg.2430, 545696.5.peg.2432, 545696.5.peg.3256, 545696.5.peg.3257, 545696.5.peg.3258, 545696.5.peg.46, 545696.5.peg.47, 545696.5.peg.48, 545696.5.peg.3474, 545696.5.peg.2444, 545696.5.peg.750, 545696.5.peg.751, 545696.5.peg.1025, 545696.5.peg.1124, 545696.5.peg.1142, 545696.5.peg.2970, 545696.5.peg.2355, 545696.5.peg.2357, 545696.5.peg.1576, 545696.5.peg.1578, 545696.5.peg.322, 545696.5.peg.399, 545696.5.peg.403, 545696.5.peg.1044, 545696.5.peg.1045, 545696.5.peg.1046, 545696.5.peg.3170, 545696.5.peg.3171, 545696.5.peg.3172, 545696.5.peg.2080, 545696.5.peg.2162, 545696.5.peg.3036, 545696.5.peg.33, 545696.5.peg.601, 545696.5.peg.695, 545696.5.peg.2099, 545696.5.peg.702, 545696.5.peg.703, 545696.5.peg.704, 545696.5.peg.3160, 545696.5.peg.2121, 545696.5.peg.2122, 545696.5.peg.2123, 545696.5.peg.2124, 545696.5.peg.2125, 545696.5.peg.1061, 545696.5.peg.2600, 545696.5.peg.1591, 545696.5.peg.10, 545696.5.peg.8, 545696.5.peg.9, 545696.5.peg.1549, 545696.5.peg.1550, 545696.5.peg.2061, 545696.5.peg.2062, 545696.5.peg.1647, 545696.5.peg.1068, 545696.5.peg.438, 545696.5.peg.439, 545696.5.peg.64, 545696.5.peg.112, 545696.5.peg.3504, 545696.5.peg.3505, 545696.5.peg.475, 545696.5.peg.476, 545696.5.peg.477, 545696.5.peg.1721, 545696.5.peg.1728, 545696.5.peg.1730, 545696.5.peg.181, 545696.5.peg.1811, 545696.5.peg.1812, 545696.5.peg.1813, 545696.5.peg.2509, 545696.5.peg.2512, 545696.5.peg.2516, 545696.5.peg.215, 545696.5.peg.22, 545696.5.peg.844, 545696.5.peg.275, 545696.5.peg.276, 545696.5.peg.3318, 545696.5.peg.615, 545696.5.peg.3382, 545696.5.peg.3383, 545696.5.peg.3385, 545696.5.peg.491, 545696.5.peg.493, 545696.5.peg.494, 545696.5.peg.607, 545696.5.peg.902, 545696.5.peg.904, 545696.5.peg.906, 545696.5.peg.907, 545696.5.peg.917, 545696.5.peg.926, 545696.5.peg.927, 545696.5.peg.928, 545696.5.peg.929, 545696.5.peg.1366, 545696.5.peg.1367, 545696.5.peg.1368, 545696.5.peg.2418, 545696.5.peg.2103, 545696.5.peg.2488, 545696.5.peg.2801, 545696.5.peg.2802, 545696.5.peg.2804, 545696.5.peg.2805, 545696.5.peg.1373, 545696.5.peg.1729, 545696.5.peg.271, 545696.5.peg.2808, 545696.5.peg.2927, 545696.5.peg.1192, 545696.5.peg.1194, 545696.5.peg.1195, 545696.5.peg.1196, 545696.5.peg.325, 545696.5.peg.326, 545696.5.peg.327, 545696.5.peg.328, 545696.5.peg.3113, 545696.5.peg.3194, 545696.5.peg.2786, 545696.5.peg.1434, 545696.5.peg.2680

Subsystem: Transport, extracellular